AGORA2 Actinomyces oris K20: Pyrimidine synthesis
Organism: Actinomyces oris K20
8 reactions and 8 genes.

- 2 ATP + L-glutamine + H2O + Bicarbonate → 2 ADP + Carbamoyl phosphate + L-glutamate + 2 H+ + phosphate in the cytosol. Carbamoyl-Phosphate Synthase (Glutamine-Hydrolysing) (EC 6.3.5.5), encoded by 871541.3.2009_1.peg or 871541.3.2010_4.peg. Rhea 18636; KEGG R00575; MetaNetX MNXR96485.
- L-aspartate + Carbamoyl phosphate → N-Carbamoyl-L-aspartate + H+ + phosphate in the cytosol. aspartate carbamoyltransferase (EC 2.1.3.2), encoded by 871541.3.2012_5.peg. Rhea 20016; KEGG R01397; MetaNetX MNXR96080.
- (S)-dihydroorotate + H2O ⇌ N-Carbamoyl-L-aspartate + H+ in the cytosol. Dihydroorotase (EC 3.5.2.3), encoded by 871541.3.2011_6.peg. Rhea 24299; KEGG R01993; MetaNetX MNXR97428.
- (S)-dihydroorotate + Ubiquinone-8 → Orotate + Ubiquinol-8 in the cytosol. dihydoorotic acid dehydrogenase (quinone8) (EC 1.3.5.2), encoded by 871541.3.2141_7.peg. MetaNetX MNXR68704.
- (S)-dihydroorotate + Menaquinone 8 → Menaquinol 8 + Orotate in the cytosol. dihydroorotic acid (menaquinone-8) (EC 1.3.5.2), encoded by 871541.3.2141_7.peg. MetaNetX MNXR26702.
- H+ + Orotidine 5-phosphate → CO2 + UMP in the cytosol. Orotidine-5-Phosphate Decarboxylase (EC 4.1.1.23), encoded by 871541.3.2008_14.peg. Rhea 11599; KEGG R00965; MetaNetX MNXR102190.
- GTP + Thymidine → dTMP + GDP + H+ in the cytosol. thymidine kinase GTPThymidine (EC 2.7.1.21), no gene assigned.
- alpha-D-Ribose 5-phosphate + uracil ⇌ H2O + Pseudouridine 5-phosphate in the cytosol. yUMP synthetase (EC 4.2.1.70), encoded by (unknown gene and g.27961.CDS.477) or unknown genes and g.27961.CDS.774 and unknown genes. MetaNetX MNXR70083.